Glycine and Serine Metabolism in an organism or community that the file does not name
Subsystem of SRR9219915.asm1 (Gibbons-Lab/2021_microbiome_course_data), a genome-scale metabolic model of an organism or community that the file does not name. It holds 11 reactions and 15 genes.
The model file names no subsystems; reactions are grouped by the subsystem or pathway that their identifiers have in BiGG, VMH, KEGG or MetaCyc, so a group may be only a fragment of its pathway.

- (S)-2-Hydroxyglutarate + Nicotinamide adenine dinucleotide ⇌ 2-Oxoglutarate + H+ + Nicotinamide adenine dinucleotide - reduced in the cytosol. (S)-alpha-hydroxyglutarate dehydrogenase (EC 1.1.1.272, 1.1.1.399), encoded by k141_9_139. MetaNetX MNXR95630.
- ATP + (R)-Glycerate → D-Glycerate 2-phosphate + ADP + H+ in the cytosol. Glycerate kinase (EC 2.7.1.165, 2.7.1.31), encoded by k141_9_231. Rhea 27377, 27378; KEGG R08572; MetaNetX MNXR100329.
- L-Aspartate 4-semialdehyde + H+ + Nicotinamide adenine dinucleotide - reduced → L-Homoserine + Nicotinamide adenine dinucleotide in the cytosol. Homoserine dehydrogenase  NADH   irreversible (EC 1.1.1.3), encoded by k141_14_92. Rhea 15757, 15758; KEGG R01773; MetaNetX MNXR100735.
- 3-Phospho-D-glycerate + Nicotinamide adenine dinucleotide → 3-Phosphohydroxypyruvate + H+ + Nicotinamide adenine dinucleotide - reduced in the cytosol. Phosphoglycerate dehydrogenase (EC 1.1.1.95), encoded by k141_17_331 or k141_27_16 or k141_9_139. Rhea 12641, 12642; KEGG R01513; MetaNetX MNXR102527.
- 3-Phosphohydroxypyruvate + L-Glutamate → 2-Oxoglutarate + O-Phospho-L-serine in the cytosol. Phosphoserine transaminase (EC 2.6.1.52), encoded by k141_17_411. Rhea 14329, 14330; KEGG R04173; MetaNetX MNXR103225.
- H2O + O-Phospho-L-serine → Phosphate + L-Serine in the cytosol. Phosphoserine phosphatase (L-serine) (EC 3.1.3.3), encoded by k141_21_42 or k141_27_478 or (k141_17_41 and k141_27_478). Rhea 21208, 21209; KEGG R00582; MetaNetX MNXR103260.
- L-Serine + 5,6,7,8-Tetrahydrofolate ⇌ Glycine + H2O + 5,10-Methylenetetrahydrofolate in the cytosol. Glycine hydroxymethyltransferase, reversible (EC 2.1.2.1), encoded by k141_27_91. Rhea 15481, 15482; KEGG R00945; MetaNetX MNXR100142.
- L-Serine → Ammonium + Pyruvate in the cytosol. L-serine deaminase (EC 4.3.1.15, 4.3.1.17, 4.3.1.19), encoded by k141_11_4 or k141_27_359. Rhea 19169, 19170; KEGG R00220, R00223; MetaNetX MNXR104339.
- H2O + O-Phospho-L-serine → Phosphate + L-Serine in the periplasm. Phospho-L-serine phosphatase (periplasmic) (EC 3.1.3.3), encoded by k141_25_17. Rhea 21208, 21209; KEGG R00582; MetaNetX MNXR103260.
- D-Serine → Ammonium + Pyruvate in the cytosol. D-serine deaminase (EC 4.3.1.18), encoded by k141_27_359. Rhea 13977, 13978; KEGG R00221; MetaNetX MNXR104338.
- Nicotinamide adenine dinucleotide + L-Threonine → L-2-Amino-3-oxobutanoate + H+ + Nicotinamide adenine dinucleotide - reduced in the cytosol. L-threonine dehydrogenase (EC 1.1.1.103), encoded by k141_17_430 or k141_27_188. Rhea 13161, 13162; KEGG R01465; MetaNetX MNXR103402.

Genes: k141_9_139, k141_27_91, k141_9_231, k141_14_92, k141_17_331, k141_27_16, k141_17_411, k141_21_42, k141_27_478, k141_17_41, k141_25_17, k141_27_359, k141_11_4, k141_17_430, k141_27_188